# Cardiolipin Biosynthesis CL(18:1(9Z)/18:0/18:1(9Z)/18:2(9Z,12Z)) (SMP0079155, PW080171)

Organism: Bos taurus
Category: Metabolite Pathway / Metabolic
Propagated by homology from SMP0028957

## Summary
Cardiolipin (CL) is an important component of the inner mitochondrial membrane where it constitutes about 20% of the total lipid composition. It is essential for the optimal function of numerous enzymes that are involved in mitochondrial energy metabolism. (Wikipedia) Cardiolipin biosynthesis occurs mainly in the mitochondria, but there also exists an alternative synthesis route for CDP-diacylglycerol that takes place in the endoplasmic reticulum. This second route may supplement this pathway. All membrane-localized enzymes are coloured dark green in the image. First, dihydroxyacetone phosphate (or glycerone phosphate) from glycolysis is used by the cytosolic enzyme glycerol-3-phosphate dehydrogenase [NAD(+)] to synthesize sn-glycerol 3-phosphate. Second, the mitochondrial outer membrane enzyme glycerol-3-phosphate acyltransferase esterifies an acyl-group to the sn-1 position of sn-glycerol 3-phosphate to form 1-acyl-sn-glycerol 3-phosphate (lysophosphatidic acid or LPA). Third, the enzyme 1-acyl-sn-glycerol-3-phosphate acyltransferase converts LPA into phosphatidic acid (PA or 1,2-diacyl-sn-glycerol 3-phosphate) by esterifying an acyl-group to the sn-2 position of the glycerol backbone. PA is then transferred to the inner mitochondrial membrane to continue cardiolipin synthesis. Fourth, magnesium-dependent phosphatidate cytidylyltransferase catalyzes the conversion of PA into CDP-diacylglycerol. Fifth, CDP-diacylglycerol--glycerol-3-phosphate 3-phosphatidyltransferase synthesizes phosphatidylglycerophosphate (PGP). Sixth, phosphatidylglycerophosphatase and protein-tyrosine phosphatase dephosphorylates PGP to form phosphatidylglycerol (PG). Last, cardiolipin synthase catalyzes the synthesis of cardiolipin by transferring a phosphatidyl group from a second CDP-diacylglycerol to PG. It requires a divalent metal cation cofactor.

## Reactions and transport
1. NADH + Dihydroxyacetone phosphate + Hydrogen Ion => NAD + Glycerol 3-phosphate; catalysed by Glycerol-3-phosphate dehydrogenase [NAD(+)], cytoplasmic (GPD1)
2. Oleoyl-CoA + Glycerol 3-phosphate => Coenzyme A + LPA(18:1(9Z)/0:0); catalysed by Dihydroxyacetone phosphate acyltransferase (GNPAT)
3. LPA(18:1(9Z)/0:0) + Stearoyl-CoA => Coenzyme A + PA(18:1(9Z)/18:0); catalysed by 1-acyl-sn-glycerol-3-phosphate acyltransferase delta (AGPAT4)
4. Transport: PA(18:1(9Z)/18:0) [Mitochondrial Outer Membrane] => PA(18:1(9Z)/18:0) [Mitochondrial Inner Membrane]
5. Cytidine triphosphate + PA(18:1(9Z)/18:0) => CDP-DG(18:1(9Z)/18:0) + Pyrophosphate; catalysed by Phosphatidate cytidylyltransferase 2 (CDS2); EC 2.7.7.41
6. CDP-DG(18:1(9Z)/18:0) + Glycerol 3-phosphate => Cytidine monophosphate + PGP(18:1(9Z)/18:0); catalysed by CDP-diacylglycerol--glycerol-3-phosphate 3-phosphatidyltransferase, mitochondrial (PGS1); EC 2.7.8.5
7. Water + PGP(18:1(9Z)/18:0) => PG(18:1(9Z)/18:0) + Phosphate; catalysed by Protein tyrosine phosphatase, mitochondrial 1 (PTPMT1)
8. CDP-DG(18:1(9Z)/18:2(9Z,12Z)) + PG(18:1(9Z)/18:0) => Cytidine monophosphate + CL(18:1(9Z)/18:0/18:1(9Z)/18:2(9Z,12Z)); catalysed by CRLS1 protein (CRLS1)

## Linked pathways
Glycolysis via Dihydroxyacetone phosphate

## Proteins
Glycerol-3-phosphate dehydrogenase [NAD(+)], cytoplasmic (GPD1, Q5EA88); Phosphatidate cytidylyltransferase 2 (CDS2, A0JNC1); Dihydroxyacetone phosphate acyltransferase (GNPAT, A4IF87); CDP-diacylglycerol--glycerol-3-phosphate 3-phosphatidyltransferase, mitochondrial (PGS1, Q2KJ28); CRLS1 protein (CRLS1, A5PJS7); Protein tyrosine phosphatase, mitochondrial 1 (PTPMT1, Q2NKZ7); 1-acyl-sn-glycerol-3-phosphate acyltransferase delta (AGPAT4, Q5E9R2)

## Metabolites
CDP-DG(18:1(9Z)/18:0); CDP-DG(18:1(9Z)/18:2(9Z,12Z)); CL(18:1(9Z)/18:0/18:1(9Z)/18:2(9Z,12Z)); Coenzyme A; Cytidine monophosphate; Cytidine triphosphate; Dihydroxyacetone phosphate; Glycerol 3-phosphate; Hydrogen Ion; LPA(18:1(9Z)/0:0); NAD; NADH; Oleoyl-CoA; PA(18:1(9Z)/18:0); PG(18:1(9Z)/18:0); PGP(18:1(9Z)/18:0); Phosphate; Pyrophosphate; Stearoyl-CoA; Water

## References
PMID 22409430, PMID 16305752, PMID 19393038